Butanoate metabolism in Bacillus cereus VDM021
Subsystem of AGORA2 Bacillus cereus VDM021, a genome-scale metabolic model of Bacillus cereus VDM021, version 2.01. It holds 14 reactions and 25 genes.

1. 2-hydroxyglutarate dehydrogenase, EC 1.1.99.2
   2-Oxoglutarate + H+ + NADH <-> 2-hydroxyglutarate + NAD+  (cytosol)
   Genes: WP_016114009.1

2. Acetyl-CoA:acetoacetyl-CoA transferase, reversible, EC 2.8.3.8
   Acetoacetyl-CoA + Acetate <-> Acetoacetate + Acetyl-CoA  (cytosol)
   Genes: KOY_RS11385 and KOY_RS11380

3. (R)-3-Hydroxybutanoate:NAD+ oxidoreductase, EC 1.1.1.30
   (R)-3-hydroxybutyrate + NAD+ <-> Acetoacetate + H+ + NADH  (cytosol)
   Genes: KOY_RS21355 or WP_016116125.1

4. acetoin dehydrogenase complex, EC 2.3.1.190
   (R)-Acetoin + CoA + NAD+ <-> Acetaldehyde + Acetyl-CoA + H+ + NADH  (cytosol)

5. Acetyl-CoA:butyrate-CoA transferase, reversible, EC 2.8.3.8
   Acetate + Butanoyl-CoA <-> Acetyl-CoA + Butyrate  (cytosol)
   Genes: KOY_RS11385 and KOY_RS11380

6. Butyrate kinase, reversible, EC 2.7.2.7
   ATP + Butyrate <-> ADP + Butanoyl phosphate  (cytosol)
   Genes: WP_016116247.1 or KOY_RS22020

7. acetolactate decarboxylase, EC 4.1.1.5
   (S)-2-Acetolactate + H+ -> (R)-Acetoin + CO2  (cytosol)
   Genes: WP_016133163.1 or KOY_RS18260

8. R R butanediol dehydrogenase, EC 1.1.1.4
   R R 2 3 Butanediol + NAD+ <-> (R)-Acetoin + H+ + NADH  (cytosol)
   Genes: KOY_RS04710

9. Hydroxymethylglutaryl-CoA lyase, EC 4.1.3.4
   Hydroxymethylglutaryl-CoA -> Acetoacetate + Acetyl-CoA  (cytosol)
   Genes: WP_016114918.1 or KOY_RS12465

10. acetoacetyl-CoA reductase reversible
   Acetoacetyl-CoA + H+ + NADPH -> (S)-3-hydroxybutanoyl-CoA(4-) + NADP+  (cytosol)
   Genes: (KOY_RS24610 or WP_006096674.1 or KOY_RS02165) or (KOY_RS24610 or KOY_RS02165 or WP_006096674.1)

11. (S,S)-Butane-2,3-diol:NAD+ oxidoreductase, EC 1.1.1.76
   (S,S)-2,3-Butanediol + NAD+ <-> (S)-Acetoin + H+ + NADH  (cytosol)
   Genes: KOY_RS04710

12. succinate-semialdehyde dehydrogenase (NAD), reversible, EC 1.2.1.16, 1.2.1.24
   H2O + NAD+ + Succinic semialdehyde <-> 2 H+ + NADH + Succinate  (cytosol)
   Genes: WP_016114811.1

13. acyl-CoA dehydrogenase (butanoyl-CoA), EC 1.3.8.1
   crotonoyl-CoA(4-) + H+ + NADH <-> Butanoyl-CoA + NAD+  (cytosol)
   Genes: KOY_RS24620 or KOY_RS16290 or WP_016112707.1 or KOY_RS00540 or KOY_RS11880 or KOY_RS02155 or KOY_RS02160 or KOY_RS07030

14. acyl-CoA dehydrogenase (butanoyl-CoA)
   Butanoyl-CoA + FAD -> crotonoyl-CoA(4-) + FADH2  (cytosol)
   Genes: KOY_RS12450

Genes: WP_016114009.1, KOY_RS11385, KOY_RS11380, WP_016133163.1, KOY_RS18260, KOY_RS24620, KOY_RS16290, WP_016112707.1, KOY_RS00540, KOY_RS11880, KOY_RS02155, KOY_RS02160, KOY_RS07030, KOY_RS12450, KOY_RS21355, WP_016116125.1, KOY_RS04710, WP_016116247.1, KOY_RS22020, WP_016114918.1, KOY_RS12465, KOY_RS24610, WP_006096674.1, KOY_RS02165, WP_016114811.1